Model Exported from COBRA Toolbox (emilpaulitz/PCM): Nicotinate and nicotinamide metabolism
Organism: an organism or community that the file does not name
13 reactions and 2 genes.

1. NAD+ phosphohydrolase, EC 3.6.1.22, 3.6.1.9
   H2O, water + NAD+ + 0.00900115 prot_Q94A82 -> Adenosine 5-monophosphate + 2 H+, proton + Nicotinamide D-ribonucleotide  (chloroplast)
   Genes: At5g20070
   Note: Imported from aragem model, gpr from Uniprot

2. ATP:nicotinamide-nucleotide adenylyltransferase, EC 2.7.7.1, 2.7.7.18
   Adenosine 5-triphosphate + H+, proton + Nicotinamide D-ribonucleotide + 0.44804 prot_standard -> Diphosphate, Pyrophosphate + NAD+  (chloroplast)
   Note: Evidence and GPR from Uniprot or BRENDA

3. nicotinamide amidohydrolase, EC 3.5.1.19
   H2O, water + H+, proton + Nicotinamide + 0.44804 prot_standard -> Nicotinate + Ammonia  (chloroplast)
   Note: Evidence and GPR from Uniprot or BRENDA

4. 5-phospho-alpha-D-ribose 1-diphosphate:nicotinate ligase (ADP, diphosphate-forming), EC 6.3.4.21
   H2O, water + Adenosine 5-triphosphate + Nicotinate + 5-Phosphoribosyl 1-pyrophosphate + 0.44804 prot_standard -> Adenosine 5-diphosphate + Orthophosphate + Diphosphate, Pyrophosphate + H+, proton + Nicotinic acid ribonucleotide  (chloroplast)
   Note: Evidence and GPR from Uniprot or BRENDA

5. ATP:nicotinamide-nucleotide adenylyltransferase, EC 2.7.7.1, 2.7.7.18
   Adenosine 5-triphosphate + H+, proton + Nicotinic acid ribonucleotide + 0.44804 prot_standard -> Diphosphate, Pyrophosphate + Deamino-NAD+  (chloroplast)
   Note: Evidence and GPR from Uniprot or BRENDA

6. deamido-NAD+:ammonia ligase (AMP-forming), EC 6.3.1.5, 6.3.5.1
   Adenosine 5-triphosphate + Deamino-NAD+ + Ammonia + 0.44804 prot_standard -> Adenosine 5-monophosphate + Diphosphate, Pyrophosphate + H+, proton + NAD+  (chloroplast)
   Note: Evidence and GPR from Uniprot or BRENDA

7. deamido-NAD+:L-glutamine amido-ligase (AMP-forming), EC 6.3.5.1
   H2O, water + Adenosine 5-triphosphate + Glutamine + Deamino-NAD+ + 0.44804 prot_standard -> Adenosine 5-monophosphate + Diphosphate, Pyrophosphate + Glutamate + H+, proton + NAD+  (chloroplast)
   Note: Evidence and GPR from Uniprot or BRENDA

8. deamino-NAD+ nucleotidohydrolase, EC 3.6.1.22, 3.6.1.9
   H2O, water + Deamino-NAD+ + 0.00900115 prot_Q94A82 -> Adenosine 5-monophosphate + 2 H+, proton + Nicotinic acid ribonucleotide  (chloroplast)
   Genes: At5g20070
   Note: Imported from aragem model, gpr from Uniprot

9. NADPH:NAD+ oxidoreductase, EC 1.6.1.1, 1.6.1.2, 1.6.1.3
   NADPH + NAD+ + 0.44804 prot_standard -> NADH + NADP+  (chloroplast)

10. NADPH:NAD+ oxidoreductase (reversible), EC 1.6.1.1, 1.6.1.2, 1.6.1.3
   NADH + NADP+ + 0.44804 prot_standard -> NADPH + NAD+  (chloroplast)

11. NADP+ 2'-phosphohydrolase, EC 3.1.3.108
   H2O, water + NADP+ + 0.44804 prot_standard -> Orthophosphate + NAD+  (chloroplast)
   Note: Evidence and GPR from Uniprot or BRENDA

12. L-aspartate:oxygen oxidoreductase, EC 1.4.3.16
   O2, oxygen + Aspartate + 1.56284 prot_G01342 -> Hydrogen peroxide + iminoaspartate  (chloroplast)
   Genes: ATBla_1_5G22680

13. succinate-semialdehyde:NAD+ oxidoreductase, EC 1.2.1.16, 1.2.1.24
   H2O, water + Succinate semialdehyde + NAD+ + 0.44804 prot_standard -> NADH + Succinate + H+, proton  (chloroplast)
   Note: Evidence and GPR from Uniprot or BRENDA

Genes: At5g20070, ATBla_1_5G22680